AGORA2 Bacteroides sp 3 1 23: Folate metabolism
Organism: Bacteroides sp 3 1 23
31 reactions and 29 genes.

1. 4-amino-4-deoxychorismate synthase (ADCS), EC 2.6.1.85
   chorismate + L-glutamine => 4-amino-4-deoxychorismate + L-glutamate  (cytosol)
   Genes: 457390.3.473_22.peg or 457390.3.4736_21.peg

2. 4-aminobenzoate synthase (ADCL), EC 4.1.3.38
   4-amino-4-deoxychorismate => 4-Aminobenzoate + proton + Pyruvate  (cytosol)
   Genes: 457390.3.472.peg

3. dihydropteroate synthase (DHPS), EC 2.5.1.15
   2-Amino-4-hydroxy-6-hydroxymethyl-7,8-dihydropteridine + 4-Aminobenzoate => Dihydropteroate + Water  (cytosol)
   Genes: 457390.3.peg.2816

4. dihydrofolate synthase (DHFS), EC 6.3.2.12
   ATP + Dihydropteroate + L-glutamate => ADP + 7,8-Dihydrofolate + proton + hydrogenphosphate  (cytosol)
   Genes: 457390.3.3947_11_19.peg

5. dihydrofolate reductase (DHFOR2), EC 1.5.1.3
   7,8-Dihydrofolate + Nicotinamide adenine dinucleotide phosphate <=> Folate + Nicotinamide adenine dinucleotide phosphate - reduced  (cytosol)
   Genes: 457390.3.peg.1105 or 457390.3.peg.3486

6. Dihydrofolate Reductase (DHFR), EC 1.5.1.3
   7,8-Dihydrofolate + proton + Nicotinamide adenine dinucleotide phosphate - reduced <=> Nicotinamide adenine dinucleotide phosphate + 5,6,7,8-Tetrahydrofolate  (cytosol)
   Genes: 457390.3.1105_12.peg or 457390.3.3486_12.peg

7. Folylpolyglutamate Synthetase (FPGS), EC 6.3.2.17
   ATP + 4 L-glutamate + 5,6,7,8-Tetrahydrofolate => pentaglutamyl folate (THF) + ADP + 3 Water + proton + hydrogenphosphate  (cytosol)
   Genes: 457390.3.peg.3947

8. TetrahydrofolateL-glutamate gamma-ligase (ADP-forming) (FPGS_tm), EC 6.3.2.17
   ATP + L-glutamate + 5,6,7,8-Tetrahydrofolate => ADP + proton + hydrogenphosphate + Tetrahydrofolyl-[Glu](2)  (cytosol)
   Genes: 457390.3.3947_11_19.peg

9. Formate-Tetrahydrofolate Ligase (FTHFL), EC 6.3.2.17
   ATP + Formate + 5,6,7,8-Tetrahydrofolate => 10-Formyltetrahydrofolate + ADP + hydrogenphosphate  (cytosol)
   Genes: 457390.3.peg.523

10. Folylpolyglutamate Synthetase (10Fthf) (FPGS7), EC 6.3.2.17
   10-Formyltetrahydrofolate + ATP + 4 L-glutamate => 10-formyltetrahydrofolate-[Glu](5) + ADP + 3 Water + proton + hydrogenphosphate  (cytosol)
   Genes: 457390.3.peg.3947

11. formyltetrahydrofolate deformylase (FTHFD), EC 3.5.1.10
   10-Formyltetrahydrofolate + Water => Formate + proton + 5,6,7,8-Tetrahydrofolate  (cytosol)
   Genes: 457390.3.peg.1253

12. Glutamate formiminotransferase (EC 2.1.2.5) @ Glutamate formyltransferase (GLUFORT)
   5-Formiminotetrahydrofolate + L-glutamate <=> N-Formimidoyl-L-glutamate + proton + 5,6,7,8-Tetrahydrofolate  (cytosol)
   Genes: 457390.3.peg.628

13. Methenyltetrahydrofolate Cyclohydrolase (MTHFC), EC 3.5.4.9
   Water + 5,10-Methenyltetrahydrofolate <=> 10-Formyltetrahydrofolate + proton  (cytosol)
   Genes: 457390.3.peg.1575 or 457390.3.peg.523

14. dihydropteroate synthase (DHPS2), EC 2.5.1.15
   4-Aminobenzoate + 6-hydroxymethyl-dihydropterin pyrophosphate => Dihydropteroate + Diphosphate  (cytosol)
   Genes: 457390.3.peg.2816

15. dihydropteroate synthase (FOLD3), EC 2.5.1.15
   2-Amino-4-hydroxy-6-hydroxymethyl-7,8-dihydropteridine diphosphate + 4-Aminobenzoate => Dihydropteroate + Diphosphate  (cytosol)
   Genes: 457390.3.2816.peg

16. alkaline phosphatase (Dihydroneopterin) (AKP1), EC 3.1.3.1
   7,8-dihydroneopterin 3-triphosphate(4-) + 3 Water => Dihydroneopterin + 2 proton + 3 hydrogenphosphate  (cytosol)
   Genes: 457390.3.peg.1999 or 457390.3.peg.2860 or 457390.3.peg.4508

17. dihydroneopterin aldolase (DHNPA), EC 4.1.2.25
   Dihydroneopterin => 2-Amino-4-hydroxy-6-hydroxymethyl-7,8-dihydropteridine + glycolaldehyde  (cytosol)
   Genes: 457390.3.3364_7.peg

18. 2-amino-4-hydroxy-6-hydroxymethyldihydropteridine diphosphokinase (HPPK), EC 2.7.6.3
   2-Amino-4-hydroxy-6-hydroxymethyl-7,8-dihydropteridine + ATP => 2-Amino-4-hydroxy-6-hydroxymethyl-7,8-dihydropteridine diphosphate + AMP + proton  (cytosol)
   Genes: 457390.3.2098.peg or 457390.3.491.peg

19. dihydroneopterin aldolase (DHNPA2), EC 4.1.2.25
   Dihydroneopterin => 6-hydroxymethyl dihydropterin + glycolaldehyde  (cytosol)
   Genes: 457390.3.peg.3364

20. 6-hydroxymethyl-dihydropterin pyrophosphokinase (HPPK2), EC 2.7.6.3
   6-hydroxymethyl dihydropterin + ATP => 6-hydroxymethyl-dihydropterin pyrophosphate + AMP + proton  (cytosol)
   Genes: 457390.3.peg.2098 or 457390.3.peg.491

21. Meso-diaminopimelate D-dehydrogenase (DAPMDH), EC 1.4.1.16
   meso-2,6-Diaminoheptanedioate + Water + Nicotinamide adenine dinucleotide phosphate <=> proton + L-2-Amino-6-oxopimelate + Nicotinamide adenine dinucleotide phosphate - reduced + Ammonium  (cytosol)
   Genes: 457390.3.1246.peg

22. Dihydroneopterin triphosphate pyrophosphatase (DNTPPA), EC 3.6.1.-
   7,8-dihydroneopterin 3-triphosphate(4-) + Water => Dihydroneopterin monophosphate + proton + Diphosphate  (cytosol)

23. Dihydroneopterin monophosphate dephosphorylase (DNMPPA), EC 3.6.1.-
   Dihydroneopterin monophosphate + Water => Dihydroneopterin + hydrogenphosphate  (cytosol)

24. Formiminotetrahydrofolate Cyclodeaminase (Ec 4.3.1.4) (FORTHFC), EC 3.2.1.18
   5-Formiminotetrahydrofolate + 2 proton <=> 5,10-Methenyltetrahydrofolate + Ammonium  (cytosol)
   Genes: 457390.3.peg.626

25. Methylenetetrahydrofolate Dehydrogenase (NADP) (MTHFD), EC 1.5.1.5
   5,10-Methylenetetrahydrofolate + Nicotinamide adenine dinucleotide phosphate <=> 5,10-Methenyltetrahydrofolate + Nicotinamide adenine dinucleotide phosphate - reduced  (cytosol)
   Genes: 457390.3.peg.1575

26. 5-Formethyltetrahydrofolate Cyclo-Ligase (FTHFCL), EC 6.3.3.2
   5-formyltetrahydrofolate(2-) + ATP => ADP + 5,10-Methenyltetrahydrofolate + hydrogenphosphate  (cytosol)
   Genes: 457390.3.peg.4402

27. methylenetetrahydrofolate reductase NADPH2 (METFR), EC 1.5.1.20
   5-Methyltetrahydrofolate + Nicotinamide adenine dinucleotide phosphate <=> 2 proton + 5,10-Methylenetetrahydrofolate + Nicotinamide adenine dinucleotide phosphate - reduced  (cytosol)
   Genes: 457390.3.peg.3004

28. GTP 7, 8-8, 9-Dihydrolase (r0120), EC 3.5.4.16
   GTP + Water => Formamidopyrimidine nucleoside triphosphate  (cytosol)
   Genes: 457390.3.peg.4041

29. Formamidopyrimidine Nucleoside Triphosphate 7, 8-8, 9-Dihydrolase (r0775), EC 3.5.4.16
   Formamidopyrimidine nucleoside triphosphate + Water => 2,5-Diaminopyrimidine nucleoside triphosphate + Formate + proton  (cytosol)
   Genes: 457390.3.peg.4041

30. GTP 7, 8-8, 9-Dihydrolase (r0777), EC 3.5.4.16
   2,5-Diaminopyrimidine nucleoside triphosphate => 2,5-Diamino-6-(5-triphosphoryl-3,4-trihydroxy-2-oxopentyl)- amino-4-oxopyrimidine  (cytosol)
   Genes: 457390.3.peg.4041

31. 2-Amino-4-Hydroxy-6- (Erythro-1, 2, 3-Trihydroxypropyl) Dihydropteridine Triphosphate 7, 8-8, 9-Dihydrolase (r0708), EC 3.5.4.16
   7,8-dihydroneopterin 3-triphosphate(4-) + Water => 2,5-Diamino-6-(5-triphosphoryl-3,4-trihydroxy-2-oxopentyl)- amino-4-oxopyrimidine  (cytosol)
   Genes: 457390.3.peg.4041